Cardiolipin Biosynthesis CL(i-14:0/17:0/i-24:0/a-25:0) (SMP0317642)

Organism: Mus musculus
Category: Metabolite Pathway / Metabolic

Description
Cardiolipin (CL) is an important component of the inner mitochondrial membrane where it constitutes about 20% of the total lipid composition. It is essential for the optimal function of numerous enzymes that are involved in mitochondrial energy metabolism (Wikipedia). Cardiolipin biosynthesis occurs mainly in the mitochondria, but there also exists an alternative synthesis route for CDP-diacylglycerol that takes place in the endoplasmic reticulum. This second route may supplement this pathway. All membrane-localized enzymes are coloured dark green in the image. First, dihydroxyacetone phosphate (or glycerone phosphate) from glycolysis is used by the cytosolic enzyme glycerol-3-phosphate dehydrogenase [NAD(+)] to synthesize sn-glycerol 3-phosphate. Second, the mitochondrial outer membrane enzyme glycerol-3-phosphate acyltransferase esterifies an acyl-group to the sn-1 position of sn-glycerol 3-phosphate to form 1-acyl-sn-glycerol 3-phosphate (lysophosphatidic acid or LPA). Third, the enzyme 1-acyl-sn-glycerol-3-phosphate acyltransferase converts LPA into phosphatidic acid (PA or 1,2-diacyl-sn-glycerol 3-phosphate) by esterifying an acyl-group to the sn-2 position of the glycerol backbone. PA is then transferred to the inner mitochondrial membrane to continue cardiolipin synthesis. Fourth, magnesium-dependent phosphatidate cytidylyltransferase catalyzes the conversion of PA into CDP-diacylglycerol. Fifth, CDP-diacylglycerol--glycerol-3-phosphate 3-phosphatidyltransferase synthesizes phosphatidylglycerophosphate (PGP). Sixth, phosphatidylglycerophosphatase and protein-tyrosine phosphatase dephosphorylates PGP to form phosphatidylglycerol (PG). Last, cardiolipin synthase catalyzes the synthesis of cardiolipin by transferring a phosphatidyl group from a second CDP-diacylglycerol to PG. It requires a divalent metal cation cofactor.

References
PMID 3027100, PMID 3755721, PMID 3015943, PMID 1721057, PMID 16682971, PMID 16141072